1262825.0 (lanl/friendlyNets): Galactose metabolism
Organism: Clostridium sp. CAG:590
7 reactions and 10 genes.
The model file names no subsystems; reactions are grouped by the subsystem or pathway that their identifiers have in BiGG, VMH, KEGG or MetaCyc, so a group may be only a fragment of its pathway.

reaction | equation | compartment | EC | gene rule | PMID
rxn02314_c0: ATP:D-tagatose-6-phosphate 1-phosphotransferase | D-Tagatose 6-phosphate + ATP => D-Tagatose 1,6-biphosphate + ADP + H+ | cytosol | 2.7.1.11, 2.7.1.144, 2.7.1.56 | CCX88601.1 or CCX85612.1 | -
rxn00214_c0: UDPglucose 4-epimerase | UDP-glucose <=> UDP-galactose | cytosol | 5.1.3.2 | CCX89018.1 or CCX88199.1 or CCX85638.1 or CCX89226.1 | -
rxn00701_c0: UDPglucose:alpha-D-galactose-1-phosphate uridylyltransferase | UDP-glucose + D-Galactose 1-phosphate <=> UDP-galactose + Glucose-1-phosphate | cytosol | 2.7.7.12 | CCX89227.1 | -
rxn06934_c0: Protein-N(pai)-phosphohistidine:sugar N(pai)-phosphotransferase | Dulcose + Protein N-pros-phosphohistidine <=> Galactitol 1-phosphate + Protein histidine | cytosol | 2.7.1.69 | CCX88611.1 or CCX88611.1 or CCX88611.1 | -
rxn01737_c0: Raffinose fructohydrolase | Melitose + H2O => Melibiose + D-Fructose | cytosol | 3.2.1.26 | CCX88759.1 | -
rxn00808_c0: ATP:D-galactose 1-phosphotransferase | ATP + Galactose => ADP + H+ + D-Galactose 1-phosphate | cytosol | 2.7.1.6 | CCX89225.1 | -
rxn00355_c0: UTP:alpha-D-galactose-1-phosphate uridylyltransferase | D-Galactose 1-phosphate + UTP => PPi + UDP-galactose | cytosol | 2.7.7.10 | CCX89227.1 | -

Genes: CCX88601.1, CCX85612.1, CCX89018.1, CCX88199.1, CCX85638.1, CCX89226.1, CCX88611.1, CCX89227.1, CCX88759.1, CCX89225.1